A KEGG organism pathway
Organism: Stutzerimonas stutzeri ATCC 17588 = LMG 11199 (Prokaryotes > Bacteria > other Gammaproteobacteria > Stutzerimonas)
The steps and any description are KEGG's general ones. This genome's genes are matched to them by orthology.

Reaction sequence 1:
(1) L-Glutamate => gamma-L-Glutamyl-L-cysteine. ATP + L-Glutamate + L-Cysteine <=> ADP + Orthophosphate + gamma-L-Glutamyl-L-cysteine (R00894, EC 6.3.2.2). Catalysed by glutamate---cysteine ligase: gshA (PSTAB_0305).
(2) gamma-L-Glutamyl-L-cysteine => Glutathione. ATP + gamma-L-Glutamyl-L-cysteine + Glycine <=> ADP + Orthophosphate + Glutathione (R00497, EC 6.3.2.3). Catalysed by glutathione synthase: gshB (PSTAB_3914).

Further reactions:
  5-Oxoproline => L-Glutamate. ATP + 5-Oxoproline + 2 H2O <=> ADP + Orthophosphate + L-Glutamate (R00251, EC 3.5.2.9). Catalysed by 5-oxoprolinase (ATP-hydrolysing) subunit A: PSTAB_2746; 5-oxoprolinase (ATP-hydrolysing) subunit B: PSTAB_2747; 5-oxoprolinase (ATP-hydrolysing) subunit C: PSTAB_2748.
  NADPH + Glutathione disulfide => NADP+ + Glutathione. 2 Glutathione + NADP+ <=> Glutathione disulfide + NADPH + H+ (R00115, EC 1.8.1.7). Catalysed by glutathione reductase (NADPH): PSTAB_2003.
  Glutathione => Glutathione disulfide. Hydrogen peroxide + 2 Glutathione <=> Glutathione disulfide + 2 H2O (R00274, EC 1.11.1.9). Catalysed by glutathione peroxidase: PSTAB_1033, PSTAB_2515, PSTAB_1301.
  Glutathione => Cys-Gly + L-Glutamate. Glutathione + H2O <=> Cys-Gly + L-Glutamate (R00494, EC 3.4.19.13). Catalysed by gamma-glutamyltranspeptidase / glutathione hydrolase: PSTAB_2893, PSTAB_3964.
  Cys-Gly => Glycine + L-Cysteine. Cys-Gly + H2O <=> L-Cysteine + Glycine (R00899, EC 3.4.11.1, 3.4.11.2). Catalysed by leucyl aminopeptidase: pepA (PSTAB_3104); aminopeptidase N: pepN (PSTAB_2312).
  Glutathione + L-Amino acid => (5-L-Glutamyl)-L-amino acid + Cys-Gly. Glutathione + L-Amino acid <=> Cys-Gly + (5-L-Glutamyl)-L-amino acid (R01262, EC 2.3.2.2). Catalysed by gamma-glutamyltranspeptidase / glutathione hydrolase: PSTAB_2893, PSTAB_3964.
  RX + Glutathione => R-S-Glutathione. RX + Glutathione <=> Halide + R-S-Glutathione (R03522, EC 2.5.1.18). Catalysed by glutathione S-transferase: PSTAB_2513, PSTAB_2911, PSTAB_2214, gstA (PSTAB_2371), PSTAB_2720, PSTAB_3212, PSTAB_3451.
  R-S-Glutathione => R-S-Cysteinylglycine + L-Glutamate. R-S-Glutathione + H2O <=> R-S-Cysteinylglycine + L-Glutamate (R03916, EC 2.3.2.2). Catalysed by gamma-glutamyltranspeptidase / glutathione hydrolase: PSTAB_2893, PSTAB_3964.
  R-S-Cysteinylglycine => S-Substituted L-cysteine + Glycine. R-S-Cysteinylglycine + H2O <=> S-Substituted L-cysteine + Glycine (R04951, EC 3.4.11.1, 3.4.11.2). Catalysed by leucyl aminopeptidase: pepA; aminopeptidase N: pepN.
  NADP+ => NADPH. Isocitrate + NADP+ <=> 2-Oxoglutarate + CO2 + NADPH + H+ (R00267, EC 1.1.1.42). Catalysed by isocitrate dehydrogenase: icdA (PSTAB_2185), icd (PSTAB_2187).
  NADP+ => NADPH. beta-D-Glucose 6-phosphate + NADP+ <=> D-Glucono-1,5-lactone 6-phosphate + NADPH + H+ (R02736, EC 1.1.1.363, 1.1.1.49). Catalysed by glucose-6-phosphate 1-dehydrogenase: zwf (PSTAB_0247), PSTAB_2209, PSTAB_3469.
  L-Ornithine => Putrescine. L-Ornithine <=> Putrescine + CO2 (R00670, EC 4.1.1.17). Catalysed by ornithine decarboxylase: speC (PSTAB_0895).
  Putrescine => Spermidine. S-Adenosylmethioninamine + Putrescine <=> 5'-Methylthioadenosine + Spermidine (R01920, EC 2.5.1.16). Catalysed by spermidine synthase: speE (PSTAB_2323).
  Cadaverine => Aminopropylcadaverine. S-Adenosylmethioninamine + Cadaverine <=> 5'-Methylthioadenosine + Aminopropylcadaverine (R08359, EC 2.5.1.16). Catalysed by spermidine synthase: speE.

Name of this pathway: Glutathione metabolism - Stutzerimonas stutzeri ATCC 17588 = LMG 11199
KEGG pathway psz00480
Class: Metabolism > Metabolism of other amino acids

Modules complete in this genome:
  Glutathione biosynthesis, glutamate => glutathione (M00118)
